Biosynthesis of cofactors - Candidatus Endolissoclinum faulkneri L2
KEGG pathway thal01240
Organism: Candidatus Endolissoclinum faulkneri L2 (Prokaryotes > Bacteria > Alphaproteobacteria > Endolissoclinum)
Derived from the reference map by orthology, which does not show that the pathway is active here.
Class: Pathway map

[Pyrimidine ribonucleotide biosynthesis, UMP => UDP/UTP,CDP/CTP (module M00052, complete in this genome)]
(1) UMP <=> UDP. ATP + UMP <=> ADP + UDP (R00158, EC 2.7.4.22). Catalysed by uridylate kinase: pyrH (A1OE_813).
(2) UDP <=> UTP. ATP + UDP <=> ADP + UTP (R00156, EC 2.7.4.6). Catalysed by nucleoside-diphosphate kinase: A1OE_1419.
(3) UTP => CTP. ATP + UTP + Ammonia <=> ADP + Orthophosphate + CTP (R00571, EC 6.3.4.2). Catalysed by CTP synthase: pyrG (A1OE_631). Alternatively: ATP + UTP + L-Glutamine + H2O <=> ADP + Orthophosphate + CTP + L-Glutamate (R00573, EC 6.3.4.2). Catalysed by CTP synthase: pyrG.
(4) CTP <=> CDP. ATP + CDP <=> ADP + CTP (R00570, EC 2.7.4.6). Catalysed by nucleoside-diphosphate kinase: A1OE_1419.

[Coenzyme A biosynthesis, pantothenate => CoA (module M00120, complete in this genome)]
(1) Pantothenate => D-4'-Phosphopantothenate. ATP + Pantothenate <=> ADP + D-4'-Phosphopantothenate (R03018, EC 2.7.1.33). Catalysed by type III pantothenate kinase: coaX (A1OE_589).
(2) D-4'-Phosphopantothenate => (R)-4'-Phosphopantothenoyl-L-cysteine. CTP + D-4'-Phosphopantothenate + L-Cysteine <=> CMP + Diphosphate + (R)-4'-Phosphopantothenoyl-L-cysteine (R04231, EC 6.3.2.5). Catalysed by phosphopantothenoylcysteine decarboxylase / phosphopantothenate---cysteine ligase: coaBC (A1OE_962).
(3) (R)-4'-Phosphopantothenoyl-L-cysteine => Pantetheine 4'-phosphate. (R)-4'-Phosphopantothenoyl-L-cysteine <=> Pantetheine 4'-phosphate + CO2 (R03269, EC 4.1.1.36). Catalysed by phosphopantothenoylcysteine decarboxylase / phosphopantothenate---cysteine ligase: coaBC.
(4) Pantetheine 4'-phosphate => Dephospho-CoA. ATP + Pantetheine 4'-phosphate <=> Diphosphate + Dephospho-CoA (R03035, EC 2.7.7.3). Catalysed by pantetheine-phosphate adenylyltransferase: coaD (A1OE_161).
(5) Dephospho-CoA => CoA. ATP + Dephospho-CoA <=> ADP + CoA (R00130, EC 2.7.1.24). Catalysed by dephospho-CoA kinase: coaE (A1OE_3).

[Adenine ribonucleotide biosynthesis, IMP => ADP,ATP (module M00049, complete in this genome)]
(1) IMP => N6-(1,2-Dicarboxyethyl)-AMP. GTP + IMP + L-Aspartate <=> GDP + Orthophosphate + N6-(1,2-Dicarboxyethyl)-AMP (R01135, EC 6.3.4.4). Catalysed by adenylosuccinate synthase: purA (A1OE_146).
(2) N6-(1,2-Dicarboxyethyl)-AMP => AMP. N6-(1,2-Dicarboxyethyl)-AMP <=> Fumarate + AMP (R01083, EC 4.3.2.2). Catalysed by adenylosuccinate lyase: purB (A1OE_1272).
(3) AMP => ADP. ATP + AMP <=> 2 ADP (R00127, EC 2.7.4.3). Catalysed by adenylate kinase: adk2 (A1OE_215).
(4) ADP => ATP. ATP + NDP <=> ADP + Nucleoside triphosphate (R00331, EC 2.7.4.6). Catalysed by nucleoside-diphosphate kinase: A1OE_1419.

[Lipoic acid biosynthesis, plants and bacteria, octanoyl-ACP => dihydrolipoyl-E2/H (module M00881, complete in this genome)]
(1) Octanoyl-[acp] => [Lipoyl-carrier protein E2]-N6-octanoyl-L-lysine. Octanoyl-[acp] + Lipoyl-carrier protein E2 <=> [Lipoyl-carrier protein E2]-N6-octanoyl-L-lysine + Acyl-carrier protein (R12427, EC 2.3.1.181). Catalysed by lipoyl(octanoyl) transferase: lipB (A1OE_1277).
(2) [Lipoyl-carrier protein E2]-N6-octanoyl-L-lysine => Enzyme N6-(dihydrolipoyl)lysine. [Lipoyl-carrier protein E2]-N6-octanoyl-L-lysine + [Fe-S] cluster scaffold protein carrying a [4Fe-4S]2+ cluster + 2 S-Adenosyl-L-methionine + 2 Reduced [2Fe-2S] ferredoxin + 8 H+ <=> Enzyme N6-(dihydrolipoyl)lysine + [Fe-S] cluster scaffold protein + 2 Hydrogen sulfide + 4 Fe2+ + 2 L-Methionine + 2 5'-Deoxyadenosine + 2 Oxidized [2Fe-2S] ferredoxin (R12423, EC 2.8.1.8). Catalysed by lipoyl synthase: lipA (A1OE_723).
(3) From the substrate of step 1: Octanoyl-[acp] => [Glycine cleavage system H]-N6-octanoyl-L-lysine. Octanoyl-[acp] + Glycine cleavage system H <=> [Glycine cleavage system H]-N6-octanoyl-L-lysine + Acyl-carrier protein (R12428, EC 2.3.1.181). Catalysed by lipoyl(octanoyl) transferase: lipB.
(4) [Glycine cleavage system H]-N6-octanoyl-L-lysine => Dihydrolipoylprotein. [Glycine cleavage system H]-N6-octanoyl-L-lysine + [Fe-S] cluster scaffold protein carrying a [4Fe-4S]2+ cluster + 2 S-Adenosyl-L-methionine + 2 Reduced [2Fe-2S] ferredoxin + 8 H+ <=> Dihydrolipoylprotein + [Fe-S] cluster scaffold protein + 2 Hydrogen sulfide + 4 Fe2+ + 2 L-Methionine + 2 5'-Deoxyadenosine + 2 Oxidized [2Fe-2S] ferredoxin (R12424, EC 2.8.1.8). Catalysed by lipoyl synthase: lipA.

[Riboflavin biosynthesis, plants and bacteria, GTP => riboflavin/FMN/FAD (module M00125, partly present)]
(1) GTP => 2,5-Diamino-6-(5-phospho-D-ribosylamino)pyrimidin-4(3H)-one. GTP + 4 H2O <=> Formate + 2,5-Diamino-6-(5-phospho-D-ribosylamino)pyrimidin-4(3H)-one + 2 Orthophosphate (R00425, EC 3.5.4.25). Catalysed by GTP cyclohydrolase II: ribA (A1OE_542); 3,4-dihydroxy 2-butanone 4-phosphate synthase / GTP cyclohydrolase II: ribB (A1OE_844).
(2) 2,5-Diamino-6-(5-phospho-D-ribosylamino)pyrimidin-4(3H)-one => 5-Amino-6-(5'-phosphoribosylamino)uracil. 2,5-Diamino-6-(5-phospho-D-ribosylamino)pyrimidin-4(3H)-one + H2O <=> 5-Amino-6-(5'-phosphoribosylamino)uracil + Ammonia (R03459, EC 3.5.4.26). Catalysed by diaminohydroxyphosphoribosylaminopyrimidine deaminase / 5-amino-6-(5-phosphoribosylamino)uracil reductase: ribD (A1OE_842).
(3) 5-Amino-6-(5'-phosphoribosylamino)uracil => 5-Amino-6-(5'-phospho-D-ribitylamino)uracil. 5-Amino-6-(5'-phospho-D-ribitylamino)uracil + NADP+ <=> 5-Amino-6-(5'-phosphoribosylamino)uracil + NADPH + H+ (R03458, EC 1.1.1.193). Catalysed by diaminohydroxyphosphoribosylaminopyrimidine deaminase / 5-amino-6-(5-phosphoribosylamino)uracil reductase: ribD.
(4) 5-Amino-6-(5'-phospho-D-ribitylamino)uracil => 5-Amino-6-(1-D-ribitylamino)uracil. Reaction R07280. No gene is listed for this step.
(5) New starting compound: D-Ribulose 5-phosphate => L-3,4-Dihydroxybutan-2-one 4-phosphate. D-Ribulose 5-phosphate <=> L-3,4-Dihydroxybutan-2-one 4-phosphate + Formate (R07281, EC 4.1.99.12). Catalysed by 3,4-dihydroxy 2-butanone 4-phosphate synthase / GTP cyclohydrolase II: ribB.
(6) 5-Amino-6-(1-D-ribitylamino)uracil + L-3,4-Dihydroxybutan-2-one 4-phosphate => 6,7-Dimethyl-8-(D-ribityl)lumazine. 5-Amino-6-(1-D-ribitylamino)uracil + L-3,4-Dihydroxybutan-2-one 4-phosphate <=> 6,7-Dimethyl-8-(D-ribityl)lumazine + 2 H2O + Orthophosphate (R04457, EC 2.5.1.78). Catalysed by 6,7-dimethyl-8-ribityllumazine synthase: ribH (A1OE_845).
(7) 6,7-Dimethyl-8-(D-ribityl)lumazine => Riboflavin. 2 6,7-Dimethyl-8-(D-ribityl)lumazine <=> Riboflavin + 5-Amino-6-(1-D-ribitylamino)uracil (R00066, EC 2.5.1.9). Catalysed by riboflavin synthase: ribE (A1OE_843).
(8) Riboflavin => FMN. ATP + Riboflavin <=> ADP + FMN (R00549, EC 2.7.1.26). Catalysed by riboflavin kinase / FMN adenylyltransferase: ribF (A1OE_1505).
(9) FMN => FAD. ATP + FMN <=> Diphosphate + FAD (R00161, EC 2.7.7.2). Catalysed by riboflavin kinase / FMN adenylyltransferase: ribF.

[Pimeloyl-ACP biosynthesis, BioC-BioH pathway, malonyl-ACP => pimeloyl-ACP (module M00572, partly present)]
(1) Malonyl-[acyl-carrier protein] => Malonyl-[acp] methyl ester. Reaction R09543. No gene is listed for this step.
(2) Malonyl-[acp] methyl ester => 3-Ketoglutaryl-[acp] methyl ester. Malonyl-[acp] methyl ester + Malonyl-[acyl-carrier protein] <=> 3-Ketoglutaryl-[acp] methyl ester + CO2 + Acyl-carrier protein (R10115, EC 2.3.1.179, 2.3.1.41). Catalysed by 3-oxoacyl-[acyl-carrier-protein] synthase I: A1OE_113; 3-oxoacyl-[acyl-carrier-protein] synthase II: fabF (A1OE_689).
(3) 3-Ketoglutaryl-[acp] methyl ester => 3-Hydroxyglutaryl-[acp] methyl ester. 3-Ketoglutaryl-[acp] methyl ester + NADPH + H+ <=> 3-Hydroxyglutaryl-[acp] methyl ester + NADP+ (R10116, EC 1.1.1.100). Catalysed by 3-oxoacyl-[acyl-carrier protein] reductase: fabG (A1OE_687).
(4) 3-Hydroxyglutaryl-[acp] methyl ester => Enoylglutaryl-[acp] methyl ester. 3-Hydroxyglutaryl-[acp] methyl ester <=> Enoylglutaryl-[acp] methyl ester + H2O (R10117, EC 4.2.1.59). Catalysed by 3-hydroxyacyl-[acyl-carrier-protein] dehydratase: fabZ (A1OE_823).
(5) Enoylglutaryl-[acp] methyl ester => Glutaryl-[acp] methyl ester. Enoylglutaryl-[acp] methyl ester + NADPH + H+ <=> Glutaryl-[acp] methyl ester + NADP+ (R10118, EC 1.3.1.10). Catalysed by enoyl-[acyl-carrier protein] reductase I: A1OE_114, fabI (A1OE_378).
(6) Glutaryl-[acp] methyl ester => 3-Ketopimeloyl-[acp] methyl ester. Glutaryl-[acp] methyl ester + Malonyl-[acyl-carrier protein] <=> 3-Ketopimeloyl-[acp] methyl ester + CO2 + Acyl-carrier protein (R10119, EC 2.3.1.179, 2.3.1.41). Catalysed by 3-oxoacyl-[acyl-carrier-protein] synthase I: A1OE_113; 3-oxoacyl-[acyl-carrier-protein] synthase II: fabF.
(7) 3-Ketopimeloyl-[acp] methyl ester => 3-Hydroxypimeloyl-[acp] methyl ester. 3-Ketopimeloyl-[acp] methyl ester + NADPH + H+ <=> 3-Hydroxypimeloyl-[acp] methyl ester + NADP+ (R10120, EC 1.1.1.100). Catalysed by 3-oxoacyl-[acyl-carrier protein] reductase: fabG.
(8) 3-Hydroxypimeloyl-[acp] methyl ester => Enoylpimeloyl-[acp] methyl ester. 3-Hydroxypimeloyl-[acp] methyl ester <=> Enoylpimeloyl-[acp] methyl ester + H2O (R10121, EC 4.2.1.59). Catalysed by 3-hydroxyacyl-[acyl-carrier-protein] dehydratase: fabZ.
(9) Enoylpimeloyl-[acp] methyl ester => Pimeloyl-[acyl-carrier protein] methyl ester. Enoylpimeloyl-[acp] methyl ester + NADPH + H+ <=> Pimeloyl-[acyl-carrier protein] methyl ester + NADP+ (R10122, EC 1.3.1.10). Catalysed by enoyl-[acyl-carrier protein] reductase I: A1OE_114, fabI.
(10) Pimeloyl-[acyl-carrier protein] methyl ester => Pimeloyl-[acyl-carrier protein]. Reaction R09725. No gene is listed for this step.

[Heme biosynthesis, plants and bacteria, glutamate => heme (module M00121, partly present)]
(1) L-Glutamate => L-Glutamyl-tRNA(Glu). tRNA(Glu) + L-Glutamate + ATP <=> L-Glutamyl-tRNA(Glu) + Diphosphate + AMP (R05578, EC 6.1.1.17). Catalysed by glutamyl-tRNA synthetase: gltX (A1OE_829), A1OE_98.
(2) L-Glutamyl-tRNA(Glu) => (S)-4-Amino-5-oxopentanoate. Reaction R04109. No gene is listed for this step.
(3) (S)-4-Amino-5-oxopentanoate => 5-Aminolevulinate. Reaction R02272. No gene is listed for this step.
(4) 5-Aminolevulinate => Porphobilinogen. Reaction R00036. No gene is listed for this step.
(5) Porphobilinogen => Hydroxymethylbilane. 4 Porphobilinogen + H2O <=> Hydroxymethylbilane + 4 Ammonia (R00084, EC 2.5.1.61). Catalysed by hydroxymethylbilane synthase: hemC (A1OE_951).
(6) Hydroxymethylbilane => Uroporphyrinogen III. Hydroxymethylbilane <=> Uroporphyrinogen III + H2O (R03165, EC 4.2.1.75). Catalysed by uroporphyrinogen-III synthase: A1OE_950.
(7) Uroporphyrinogen III => Coproporphyrinogen III. Uroporphyrinogen III <=> Coproporphyrinogen III + 4 CO2 (R03197, EC 4.1.1.37). Catalysed by uroporphyrinogen decarboxylase: hemE (A1OE_1546).
(8) Coproporphyrinogen III => Protoporphyrinogen IX. Coproporphyrinogen III + Oxygen <=> Protoporphyrinogen IX + 2 CO2 + 2 H2O (R03220, EC 1.3.3.3). Catalysed by coproporphyrinogen III oxidase: A1OE_1131.
(9) Protoporphyrinogen IX => Protoporphyrin. Protoporphyrinogen IX + 3 Acceptor <=> Protoporphyrin + 3 Reduced acceptor (R12605, EC 1.3.99.-). Catalysed by protoporphyrinogen IX oxidase: A1OE_1545.
(10) Protoporphyrin => Heme. Protoporphyrin + Fe2+ <=> Heme + 2 H+ (R00310, EC 4.98.1.1). Catalysed by protoporphyrin/coproporphyrin ferrochelatase: hemH (A1OE_24).

[Tetrahydrofolate biosynthesis, mediated by ribA and trpF, GTP => THF (module M00840, partly present)]
(1) GTP => 2,5-Diamino-6-(5-phospho-D-ribosylamino)pyrimidin-4(3H)-one. Reaction R00425 (ribA, ribB), as in step 1 of module M00125.
(2) 2,5-Diamino-6-(5-phospho-D-ribosylamino)pyrimidin-4(3H)-one => Dihydroneopterin phosphate. Reaction R11072. No gene is listed for this step.
(3) Dihydroneopterin phosphate => 7,8-Dihydroneopterin. Reaction R04621. No gene is listed for this step.
(4) 7,8-Dihydroneopterin => 6-(Hydroxymethyl)-7,8-dihydropterin. 7,8-Dihydroneopterin <=> Glycolaldehyde + 6-(Hydroxymethyl)-7,8-dihydropterin (R03504, EC 4.1.2.25). Catalysed by 7,8-dihydroneopterin aldolase/epimerase/oxygenase: folB (A1OE_1305).
(5) 6-(Hydroxymethyl)-7,8-dihydropterin => 6-Hydroxymethyl-7,8-dihydropterin diphosphate. ATP + 6-(Hydroxymethyl)-7,8-dihydropterin <=> AMP + 6-Hydroxymethyl-7,8-dihydropterin diphosphate (R03503, EC 2.7.6.3). Catalysed by 2-amino-4-hydroxy-6-hydroxymethyldihydropteridine diphosphokinase: folK (A1OE_1440).
(6) From the product of step 4: 6-(Hydroxymethyl)-7,8-dihydropterin => Dihydropteroate. 6-(Hydroxymethyl)-7,8-dihydropterin + 4-Aminobenzoate <=> Dihydropteroate + H2O (R03066, EC 2.5.1.15). Catalysed by dihydropteroate synthase: folP (A1OE_519).
(7) From the product of step 5: 6-Hydroxymethyl-7,8-dihydropterin diphosphate => Dihydropteroate. 6-Hydroxymethyl-7,8-dihydropterin diphosphate + 4-Aminobenzoate <=> Diphosphate + Dihydropteroate (R03067, EC 2.5.1.15). Catalysed by dihydropteroate synthase: folP.
(8) Dihydropteroate => Dihydrofolate. ATP + Dihydropteroate + L-Glutamate <=> ADP + Orthophosphate + Dihydrofolate (R02237, EC 6.3.2.12, 6.3.2.17). Catalysed by dihydrofolate synthase / folylpolyglutamate synthase: folC (A1OE_572).
(9) Dihydrofolate <=> Tetrahydrofolate. Tetrahydrofolate + NAD+ <=> Dihydrofolate + NADH + H+ (R00936, EC 1.5.1.3). Catalysed by dihydrofolate reductase: dhfrIII (A1OE_765). Alternatively: Tetrahydrofolate + NADP+ <=> Dihydrofolate + NADPH + H+ (R00939, EC 1.5.1.3). Catalysed by dihydrofolate reductase: dhfrIII.

[De novo pyrimidine biosynthesis, glutamine (+ PRPP) => UMP (module M00051, partly present)]
(1) L-Glutamine => Carbamoyl phosphate. 2 ATP + L-Glutamine + HCO3- + H2O <=> 2 ADP + Orthophosphate + L-Glutamate + Carbamoyl phosphate (R00575, EC 6.3.5.5). Catalysed by carbamoyl-phosphate synthase large subunit: carB (A1OE_277); carbamoyl-phosphate synthase small subunit: carA (A1OE_274).
(2) Carbamoyl phosphate => N-Carbamoyl-L-aspartate. Carbamoyl phosphate + L-Aspartate <=> Orthophosphate + N-Carbamoyl-L-aspartate (R01397, EC 2.1.3.2). Catalysed by aspartate carbamoyltransferase catalytic subunit: pyrB (A1OE_1459).
(3) N-Carbamoyl-L-aspartate => (S)-Dihydroorotate. (S)-Dihydroorotate + H2O <=> N-Carbamoyl-L-aspartate (R01993, EC 3.5.2.3). Catalysed by dihydroorotase: pyrC (A1OE_1460), pyrC (A1OE_614).
(4) (S)-Dihydroorotate => Orotate. (S)-Dihydroorotate + Quinone <=> Orotate + Hydroquinone (R01868, EC 1.3.5.2). Catalysed by dihydroorotate dehydrogenase: pyrD (A1OE_568).
(5) Orotate + 5-Phospho-alpha-D-ribose 1-diphosphate => Orotidine 5'-phosphate. Orotidine 5'-phosphate + Diphosphate <=> Orotate + 5-Phospho-alpha-D-ribose 1-diphosphate (R01870, EC 2.4.2.10). Catalysed by orotate phosphoribosyltransferase: pyrE (A1OE_379).
(6) Orotidine 5'-phosphate => UMP. Orotidine 5'-phosphate <=> UMP + CO2 (R00965, EC 4.1.1.23). Catalysed by orotidine-5'-phosphate decarboxylase: pyrF (A1OE_1163).

[Ubiquinone biosynthesis, prokaryotes, chorismate (+ polyprenyl-PP) => ubiquinol (module M00117, partly present)]
(1) Chorismate <=> 4-Hydroxybenzoate. Reaction R01302. No gene is listed for this step.
(2) 4-Hydroxybenzoate + all-trans-Polyprenyl diphosphate => 4-Hydroxy-3-polyprenylbenzoate. all-trans-Polyprenyl diphosphate + 4-Hydroxybenzoate <=> 4-Hydroxy-3-polyprenylbenzoate + Diphosphate (R05000, EC 2.5.1.39). Catalysed by 4-hydroxybenzoate polyprenyltransferase: ubiA (A1OE_333).
(3) 4-Hydroxy-3-polyprenylbenzoate => 2-Polyprenylphenol. Reaction R04985. No gene is listed for this step.
(4) 2-Polyprenylphenol => 2-Polyprenyl-6-hydroxyphenol. Reaction R08768. No gene is listed for this step.
(5) 2-Polyprenyl-6-hydroxyphenol => 2-Polyprenyl-6-methoxyphenol. 2-Polyprenyl-6-hydroxyphenol + S-Adenosyl-L-methionine <=> 2-Polyprenyl-6-methoxyphenol + S-Adenosyl-L-homocysteine (R08769, EC 2.1.1.222). Catalysed by 2-polyprenyl-6-hydroxyphenyl methylase / 3-demethylubiquinone-9 3-methyltransferase: ubiG (A1OE_131).
(6) 2-Polyprenyl-6-methoxyphenol => 2-Methoxy-6-all-trans-polyprenyl-1,4-benzoquinol. 2-Polyprenyl-6-methoxyphenol + Oxygen <=> 2-Methoxy-6-all-trans-polyprenyl-1,4-benzoquinol + H2O (R12658, EC 1.14.13.-). Catalysed by 2-octaprenyl-6-methoxyphenol hydroxylase: A1OE_1456, A1OE_17.
(7) 2-Methoxy-6-all-trans-polyprenyl-1,4-benzoquinol => 5-Methoxy-2-methyl-3-(all-trans-polyprenyl)benzene-1,4-diol. S-Adenosyl-L-methionine + 2-Methoxy-6-all-trans-polyprenyl-1,4-benzoquinol <=> S-Adenosyl-L-homocysteine + 5-Methoxy-2-methyl-3-(all-trans-polyprenyl)benzene-1,4-diol (R09737, EC 2.1.1.201). Catalysed by demethylmenaquinone methyltransferase / 2-methoxy-6-polyprenyl-1,4-benzoquinol methylase: A1OE_775.
(8) 5-Methoxy-2-methyl-3-(all-trans-polyprenyl)benzene-1,4-diol => 3-Demethylubiquinol. Reaction R12067. No gene is listed for this step.
(9) 3-Demethylubiquinol => Ubiquinol. S-Adenosyl-L-methionine + 3-Demethylubiquinol <=> S-Adenosyl-L-homocysteine + Ubiquinol (R12657, EC 2.1.1.64). Catalysed by 2-polyprenyl-6-hydroxyphenyl methylase / 3-demethylubiquinone-9 3-methyltransferase: ubiG.

[Pyridoxal phosphate biosynthesis, erythrose-4P => pyridoxal-P (module M00124, partly present)]
(1) D-Erythrose 4-phosphate <=> 4-Phospho-D-erythronate. Reaction R01825. No gene is listed for this step.
(2) 4-Phospho-D-erythronate <=> 2-Oxo-3-hydroxy-4-phosphobutanoate. Reaction R04210. No gene is listed for this step.
(3) 2-Oxo-3-hydroxy-4-phosphobutanoate <=> O-Phospho-4-hydroxy-L-threonine. O-Phospho-4-hydroxy-L-threonine + 2-Oxoglutarate <=> 2-Oxo-3-hydroxy-4-phosphobutanoate + L-Glutamate (R05085, EC 2.6.1.52). Catalysed by phosphoserine aminotransferase: A1OE_319.
(4) O-Phospho-4-hydroxy-L-threonine => 2-Amino-3-oxo-4-phosphonooxybutyrate. O-Phospho-4-hydroxy-L-threonine + NAD+ <=> 2-Amino-3-oxo-4-phosphonooxybutyrate + NADH + H+ (R05681, EC 1.1.1.262). Catalysed by 4-hydroxythreonine-4-phosphate dehydrogenase: pdxA (A1OE_908).
(5) 2-Amino-3-oxo-4-phosphonooxybutyrate => 3-Amino-2-oxopropyl phosphate. 2-Amino-3-oxo-4-phosphonooxybutyrate <=> 3-Amino-2-oxopropyl phosphate + CO2 (R07406, EC 1.1.1.262). Catalysed by 4-hydroxythreonine-4-phosphate dehydrogenase: pdxA.
(6) 3-Amino-2-oxopropyl phosphate => Pyridoxine phosphate. 3-Amino-2-oxopropyl phosphate + 1-Deoxy-D-xylulose 5-phosphate <=> Pyridoxine phosphate + Orthophosphate + 2 H2O (R05838, EC 2.6.99.2). Catalysed by pyridoxine 5-phosphate synthase: A1OE_38.
(7) Pyridoxine phosphate => Pyridoxal phosphate. Pyridoxine phosphate + Oxygen <=> Hydrogen peroxide + Pyridoxal phosphate (R00278, EC 1.4.3.5). Catalysed by pyridoxamine 5'-phosphate oxidase: pdxH (A1OE_551).

[C1-unit interconversion, prokaryotes (module M00140, partly present)]
(1) Tetrahydrofolate => 5,10-Methylenetetrahydrofolate. 5,10-Methylenetetrahydrofolate + Glycine + H2O <=> Tetrahydrofolate + L-Serine (R00945, EC 2.1.2.1). Catalysed by glycine hydroxymethyltransferase: A1OE_841.
(2) 5,10-Methylenetetrahydrofolate <=> 5,10-Methenyltetrahydrofolate. 5,10-Methylenetetrahydrofolate + NADP+ <=> 5,10-Methenyltetrahydrofolate + NADPH (R01220, EC 1.5.1.5). Catalysed by methylenetetrahydrofolate dehydrogenase (NADP+) / methenyltetrahydrofolate cyclohydrolase: A1OE_369.
(3) 5,10-Methenyltetrahydrofolate <=> 10-Formyltetrahydrofolate. 5,10-Methenyltetrahydrofolate + H2O <=> 10-Formyltetrahydrofolate + H+ (R01655, EC 3.5.4.9). Catalysed by methylenetetrahydrofolate dehydrogenase (NADP+) / methenyltetrahydrofolate cyclohydrolase: A1OE_369.
(4) 10-Formyltetrahydrofolate => Tetrahydrofolate. Reaction R00943. No gene is listed for this step.

[Thiamine biosynthesis, archaea, AIR (+ NAD+) => TMP/TPP (module M00896, partly present)]
(1) Glycine + NAD+ => ADP-5-ethyl-4-methylthiazole-2-carboxylate. Reaction R12026. No gene is listed for this step.
(2) ADP-5-ethyl-4-methylthiazole-2-carboxylate => 2-(2-Carboxy-4-methylthiazol-5-yl)ethyl phosphate. Reaction R10711. No gene is listed for this step.
(3) New starting compound: Aminoimidazole ribotide => 4-Amino-2-methyl-5-(phosphooxymethyl)pyrimidine. Reaction R03472. No gene is listed for this step.
(4) 4-Amino-2-methyl-5-(phosphooxymethyl)pyrimidine => 4-Amino-5-hydroxymethyl-2-methylpyrimidine diphosphate. ATP + 4-Amino-2-methyl-5-(phosphooxymethyl)pyrimidine <=> ADP + 4-Amino-5-hydroxymethyl-2-methylpyrimidine diphosphate (R04509, EC 2.7.4.7). Catalysed by hydroxymethylpyrimidine/phosphomethylpyrimidine kinase: thiD (A1OE_521).
(5) 4-Amino-5-hydroxymethyl-2-methylpyrimidine diphosphate + 2-(2-Carboxy-4-methylthiazol-5-yl)ethyl phosphate => Thiamin monophosphate. 4-Amino-5-hydroxymethyl-2-methylpyrimidine diphosphate + 2-(2-Carboxy-4-methylthiazol-5-yl)ethyl phosphate <=> Thiamin monophosphate + Diphosphate + CO2 (R10712, EC 2.5.1.3). Catalysed by thiamine-phosphate pyrophosphorylase: thiE (A1OE_1451).
(6) Thiamin monophosphate => Thiamin diphosphate. ATP + Thiamin monophosphate <=> ADP + Thiamin diphosphate (R00617, EC 2.7.4.16). Catalysed by thiamine-monophosphate kinase: thiL (A1OE_847).

[Further reactions]
- Hydrogenobyrinate a,c diamide => Cob(II)yrinate a,c diamide. Hydrogenobyrinate a,c diamide + Cobalt ion + ATP + H2O <=> Cob(II)yrinate a,c diamide + Orthophosphate + ADP + H+ (R05227, EC 6.6.1.2). Catalysed by cobaltochelatase CobS: cobS (A1OE_867); cobaltochelatase CobT: cobT (A1OE_868).
- Demethylmenaquinol => Menaquinol. Demethylmenaquinol + S-Adenosyl-L-methionine <=> Menaquinol + S-Adenosyl-L-homocysteine (R09736, EC 2.1.1.163). Catalysed by demethylmenaquinone methyltransferase / 2-methoxy-6-polyprenyl-1,4-benzoquinol methylase: A1OE_775.
- Cob(II)yrinate a,c diamide => Adenosyl cobyrinate a,c diamide. 2 ATP + 2 Cob(II)yrinate a,c diamide + [Reduced NADPH---hemoprotein reductase] <=> 2 Triphosphate + 2 Adenosyl cobyrinate a,c diamide + [Oxidized NADPH---hemoprotein reductase] (R12184, EC 2.5.1.17). Catalysed by cob(I)alamin adenosyltransferase: A1OE_207.
- Coproporphyrin III => Fe-coproporphyrin III. Fe-coproporphyrin III + 2 H+ <=> Coproporphyrin III + Fe2+ (R11329, EC 4.99.1.9). Catalysed by protoporphyrin/coproporphyrin ferrochelatase: hemH.
- Nicotinate D-ribonucleotide => Deamino-NAD+. ATP + Nicotinate D-ribonucleotide <=> Diphosphate + Deamino-NAD+ (R03005, EC 2.7.7.18). Catalysed by nicotinate-nucleotide adenylyltransferase: nadD (A1OE_1034).
- Deamino-NAD+ => NAD+. ATP + Deamino-NAD+ + Ammonia <=> AMP + Diphosphate + NAD+ (R00189, EC 6.3.1.5). Catalysed by NAD+ synthase: nadE (A1OE_99).
- UDP-glucose => UDP-glucuronate. UDP-glucose + H2O + 2 NAD+ <=> UDP-glucuronate + 2 NADH + 2 H+ (R00286, EC 1.1.1.22). Catalysed by UDPglucose 6-dehydrogenase: A1OE_135.
- 3-Aminopropanal => beta-Alanine. 3-Aminopropanal + NAD+ + H2O <=> beta-Alanine + NADH + H+ (R00904, EC 1.2.1.3). Catalysed by aldehyde dehydrogenase (NAD+): aldA (A1OE_1173).
- GTP => 7,8-Dihydroneopterin 3'-triphosphate. GTP + H2O <=> 7,8-Dihydroneopterin 3'-triphosphate + Formate (R00424, EC 3.5.4.16). Catalysed by GTP cyclohydrolase IA: folE (A1OE_618).
- 4-Methyl-5-(2-phosphooxyethyl)thiazole + 4-Amino-5-hydroxymethyl-2-methylpyrimidine diphosphate => Thiamin monophosphate. 4-Amino-5-hydroxymethyl-2-methylpyrimidine diphosphate + 4-Methyl-5-(2-phosphooxyethyl)thiazole <=> Diphosphate + Thiamin monophosphate (R03223, EC 2.5.1.3). Catalysed by thiamine-phosphate pyrophosphorylase: thiE.
- NAD+ => NADP+. ATP + NAD+ <=> ADP + NADP+ (R00104, EC 2.7.1.23). Catalysed by NAD+ kinase: A1OE_1345.
- Dihydrofolate <=> Folate. Dihydrofolate + NAD+ <=> Folate + NADH + H+ (R02235, EC 1.5.1.3). Catalysed by dihydrofolate reductase: dhfrIII.
- Folate => Tetrahydrofolate. Tetrahydrofolate + 2 NAD+ <=> Folate + 2 NADH + 2 H+ (R00937, EC 1.5.1.3). Catalysed by dihydrofolate reductase: dhfrIII.
- Tetrahydrofolate <=> THF-L-glutamate. ATP + Tetrahydrofolate + L-Glutamate <=> ADP + Orthophosphate + THF-L-glutamate (R00942, EC 6.3.2.17). Catalysed by dihydrofolate synthase / folylpolyglutamate synthase: folC.
- Folate => Tetrahydrofolate. Tetrahydrofolate + 2 NADP+ <=> Folate + 2 NADPH + 2 H+ (R00940, EC 1.5.1.3). Catalysed by dihydrofolate reductase: dhfrIII.
- Dihydrofolate <=> Folate. Dihydrofolate + NADP+ <=> Folate + NADPH + H+ (R02236, EC 1.5.1.3). Catalysed by dihydrofolate reductase: dhfrIII.
- 4-Amino-5-hydroxymethyl-2-methylpyrimidine => 4-Amino-2-methyl-5-(phosphooxymethyl)pyrimidine. ATP + 4-Amino-5-hydroxymethyl-2-methylpyrimidine <=> ADP + 4-Amino-2-methyl-5-(phosphooxymethyl)pyrimidine (R03471, EC 2.7.1.49). Catalysed by hydroxymethylpyrimidine/phosphomethylpyrimidine kinase: thiD.
- 5-(2-Hydroxyethyl)-4-methylthiazole => 4-Methyl-5-(2-phosphooxyethyl)thiazole. ATP + 5-(2-Hydroxyethyl)-4-methylthiazole <=> ADP + 4-Methyl-5-(2-phosphooxyethyl)thiazole (R04448, EC 2.7.1.50). Catalysed by hydroxyethylthiazole kinase: thiM (A1OE_1023).
- Enzyme N6-(dihydrolipoyl)lysine <=> Enzyme N6-(lipoyl)lysine. Enzyme N6-(dihydrolipoyl)lysine + NAD+ <=> Enzyme N6-(lipoyl)lysine + NADH + H+ (R07618, EC 1.8.1.4). Catalysed by dihydrolipoyl dehydrogenase: lpdA (A1OE_1469), lpdA (A1OE_722).
- L-Methionine => S-Adenosyl-L-methionine. Orthophosphate + Diphosphate + S-Adenosyl-L-methionine <=> ATP + L-Methionine + H2O (R00177, EC 2.5.1.6). Catalysed by S-adenosylmethionine synthetase: metK (A1OE_71).
- Nicotinate => Nicotinate D-ribonucleotide. Nicotinate D-ribonucleotide + Diphosphate + ADP + Orthophosphate <=> Nicotinate + 5-Phospho-alpha-D-ribose 1-diphosphate + ATP + H2O + H+ (R01724, EC 6.3.4.21). Catalysed by nicotinate phosphoribosyltransferase: A1OE_583.
- Cob(I)alamin => Cobamide coenzyme. ATP + Cob(I)alamin <=> Triphosphate + Cobamide coenzyme (R01492, EC 2.5.1.17). Catalysed by cob(I)alamin adenosyltransferase: A1OE_207.
- L-Cysteine => [Enzyme]-S-sulfanylcysteine. [Enzyme]-cysteine + L-Cysteine <=> [Enzyme]-S-sulfanylcysteine + L-Alanine (R07460, EC 2.8.1.7). Catalysed by cysteine desulfurase: A1OE_164.
- 7,8-Dihydrobiopterin => Tetrahydrobiopterin. Tetrahydrobiopterin + NADP+ <=> 7,8-Dihydrobiopterin + NADPH + H+ (R11765, EC 1.5.1.3). Catalysed by dihydrofolate reductase: dhfrIII.
- THF-polyglutamate <=> THF-polyglutamate. ATP + THF-polyglutamate(n) + L-Glutamate <=> ADP + Orthophosphate + THF-polyglutamate(n+1) (R04241, EC 6.3.2.17). Catalysed by dihydrofolate synthase / folylpolyglutamate synthase: folC.

[Modules complete in this genome]
- Adenine ribonucleotide biosynthesis, IMP => ADP,ATP (M00049)
- Pyrimidine ribonucleotide biosynthesis, UMP => UDP/UTP,CDP/CTP (M00052)
- Coenzyme A biosynthesis, pantothenate => CoA (M00120)
- Lipoic acid biosynthesis, plants and bacteria, octanoyl-ACP => dihydrolipoyl-E2/H (M00881)
